m2GEM (ssbio/Alveolar-Macrophage): Butanoate metabolism
Organism: Homo sapiens
7 reactions and 15 genes.

1. Acetoacetate:CoA ligase (AMP-forming) (MAR01436), EC 6.2.1.16
   acetoacetate + ATP + CoA → acetoacetyl-CoA + AMP + PPi  (cytosol)
   Genes: AACS
   Evidence: PMID 4073493

2. acetyl-CoA:acetyl-CoA C-acetyltransferase (MAR01434), EC 2.3.1.9
   acetoacetyl-CoA + CoA ⇌ 2 acetyl-CoA  (cytosol)
   Genes: ACAT2
   Evidence: PMID 10064897, 10806397, 1121274, 11330060, 15733928, 1679347, 16927236, 17236799, 1735445, 1979337, 3194209, 6131897, 6378901, 7911016, 8241273

3. butanoyl-CoA:electron-transfer flavoprotein 2,3-oxidoreductase (MAR03163), EC 1.3.99.3
   butyryl-CoA + FAD → crotonyl-CoA + FADH2  (mitochondria)
   Genes: ACADM or ACADS or ACAD8 or ACAD9 or ACADSB
   Evidence: PMID 13295225, 3597357

4. (3R)-3-hydroxybutanoyl-CoA hydro-lyase (MAR07709), EC 4.2.1.55
   (R)-3-hydroxybutanoyl-CoA ⇌ crotonyl-CoA + H2O  (mitochondria)
   Genes: ECHDC2

5. (R)-3-Hydroxybutanoate:NAD+ oxidoreductase (MAR04461), EC 1.1.1.30
   (R)-3-hydroxybutanoate + NAD+ ⇌ acetoacetate + H+ + NADH  (mitochondria)
   Genes: BDH1 or BDH2
   Evidence: PMID 1639787, 3355176, 3705199, 475768, 719045, 7686368, 8608144, 8679568

6. acetyl-CoA:acetoacetyl-CoA C-acetyltransferase (thioester-hydrolysing, carboxymethyl-forming) (MAR04604), EC 2.3.3.10
   acetoacetyl-CoA + acetyl-CoA + H2O → CoA + H+ + HMG-CoA  (peroxisome)
   Genes: HMGCS1
   Evidence: PMID 11087424, 11108725, 1358203, 7893153

7. 2-hydroxybutyrate:NAD+ oxidoreductase (MAR05351), EC 1.1.1.27
   2-hydroxybutyrate + NAD+ ⇌ 2-oxobutyrate + H+ + NADH  (cytosol)
   Genes: LDHB or LDHC or LDHAL6A or LDHAL6B

Genes: ACAT2, AACS, ACADM, ACADS, ACAD8, ACAD9, ACADSB, BDH1, BDH2, HMGCS1, LDHB, LDHC, LDHAL6A, LDHAL6B, ECHDC2